1324352.13 (emmamglass/ProbioticsAndWomensHealth): Glycolysis / Gluconeogenesis
Organism: Chryseobacterium gallinarum
26 reactions and 42 genes.
The model file names no subsystems; reactions are grouped by the subsystem or pathway that their identifiers have in BiGG, VMH, KEGG or MetaCyc, so a group may be only a fragment of its pathway.
Identifiers like tbz:BK011_03200 are KEGG genes, often of other species, which seem to stand in for this genome's matching genes.

- Oxaloacetate + ITP → CO2 + Phosphoenolpyruvate + IDP in the cytosol. Itp:Oxaloacetate Carboxy-Lyase (Adding Itp; Phosphoenolpyruvate-Forming) (EC 4.1.1.32), encoded by tbz:BK011_03200.
- GTP + Oxaloacetate ⇌ GDP + CO2 + Phosphoenolpyruvate in the cytosol. Gtp:Oxaloacetate Carboxy-Lyase (Adding Gtp;Phosphoenolpyruvate-Forming) (EC 4.1.1.32), encoded by tbz:BK011_03200.
- ATP + Oxaloacetate ⇌ ADP + CO2 + Phosphoenolpyruvate in the cytosol. ATP:oxaloacetate carboxy-lyase (transphosphorylating) (EC 4.1.1.49), encoded by cgn:OK18_09675.
- ADP + Phosphoenolpyruvate + H+ ⇌ ATP + Pyruvate in the cytosol. ATP:pyruvate 2-O-phosphotransferase (EC 2.7.1.40), encoded by cgn:OK18_05170.
- Pyruvate + TPP + H+ → 2-Hydroxyethyl-ThPP + CO2 in the cytosol. pyruvate dehydrogenase E1 component alpha subunit (EC 1.2.4.1, 2.2.1.6, 4.1.1.1), encoded by cgn:OK18_03010 or cgn:OK18_03545 or cgn:OK18_13960 or cgn:OK18_16940 or carh:EGY05_04365.
- Lipoamide + 2-Hydroxyethyl-ThPP ⇌ TPP + S-Acetyldihydrolipoamide in the cytosol. 2-(alpha-Hydroxyethyl)thiamine diphosphate:lipoamide (EC 1.2.4.1), encoded by cgn:OK18_03010 or cgn:OK18_16940.
- Dihydrolipoamide + Acetyl-CoA ⇌ CoA + S-Acetyldihydrolipoamide in the cytosol. DIHYDLIPACETRANS-RXN (EC 2.3.1.12), encoded by cgn:OK18_16945 or put:PT7_3152.
- 2-Phospho-D-glycerate ⇌ H2O + Phosphoenolpyruvate in the cytosol. 14-3-2-protein (EC 4.2.1.11), encoded by cgn:OK18_10250.
- ATP + ALPHA-D-GLUCOSE ⇌ 6-O-phosphonato-alpha-D-glucopyranose + ADP + H+ in the cytosol. ATP:alpha-D-glucose 6-phosphotransferase (EC 2.7.1.1, 2.7.1.2), encoded by cben:EG339_13235 or myl:C3E77_01360 or cgn:OK18_09035 or cgn:OK18_07170.
- 6-O-phosphonato-alpha-D-glucopyranose ⇌ 6-O-phosphonato-beta-D-fructofuranose in the cytosol. RXN-6182 (EC 5.3.1.9), encoded by cgn:OK18_06640.
- 1,6-di-O-phosphonato-beta-D-fructofuranose + H2O ⇌ Phosphate + 6-O-phosphonato-beta-D-fructofuranose in the cytosol. D-fructose 1,6-diphosphatase (EC 3.1.3.11), encoded by cgn:OK18_01565.
- ATP + 6-O-phosphonato-beta-D-fructofuranose ⇌ ADP + H+ + 1,6-di-O-phosphonato-beta-D-fructofuranose in the cytosol. 6-phosphofructokinase (EC 2.7.1.11), encoded by cgn:OK18_03830.
- 1,6-di-O-phosphonato-beta-D-fructofuranose ⇌ Glycerone-phosphate + Glyceraldehyde3-phosphate in the cytosol. 1,6-Diphosphofructose aldolase (EC 4.1.2.13), encoded by cgn:OK18_08015.
- Glyceraldehyde3-phosphate ⇌ Glycerone-phosphate in the cytosol. Triosephosphate Isomerase (EC 5.3.1.1), encoded by cgn:OK18_13910.
- H2O + NADP + Glyceraldehyde3-phosphate ⇌ NADPH + 2 H+ + 3-Phosphoglycerate in the cytosol. D-glyceraldehyde 3-phosphate:NADP+ oxidoreductase (EC 1.2.1.9), encoded by cgn:OK18_20120.
- 3-Phosphoglycerate ⇌ 2-Phospho-D-glycerate in the cytosol. 2-Phospho-D-glycerate 2,3-phosphomutase (EC 5.4.2.1, 5.4.2.11, 5.4.2.12), encoded by cgn:OK18_16790 or hhd:HBHAL_3203 or mtp:Mthe_0987 or cgn:OK18_17200.
- ATP + 3-Phosphoglycerate ⇌ 1,3-Bisphospho-D-glycerate + ADP in the cytosol. 3-PGK (EC 2.7.2.3), encoded by cgn:OK18_07645.
- NAD + Phosphate + Glyceraldehyde3-phosphate ⇌ NADH + H+ + 1,3-Bisphospho-D-glycerate in the cytosol. 3-phosphoglyceraldehyde dehydrogenase (EC 1.2.1.12, 1.2.1.59), encoded by cgn:OK18_03835 or xyk:GT347_12830.
- ATP + beta-D-Glucose ⇌ beta-D-Glucose 6-phosphate + ADP + H+ in the cytosol. Glucokinase (EC 2.7.1.1, 2.7.1.2), encoded by cben:EG339_13235 or myl:C3E77_01360 or cgn:OK18_09035 or cgn:OK18_07170.
- D-glucose-6-phosphate ⇌ beta-D-Glucose 6-phosphate in the cytosol. Glucose-6-Phosphate Isomerase (EC 5.1.3.15, 5.3.1.9), encoded by cgn:OK18_06640.
- beta-D-Glucose 6-phosphate ⇌ D-fructose-6-phosphate in the cytosol. Glucose-6-Phosphate Isomerase (EC 5.3.1.9), encoded by cgn:OK18_06640.
- Ethanol + NAD ⇌ NADH + H+ + Acetaldehyde in the cytosol. ALCOHOL-DEHYDROG-RXN (EC 1.1.1.1, 1.1.1.71), encoded by cjt:EG359_19690 or msal:DSM43276_04508 or pek:FFJ24_016215 or bcf:bcf_17305.
- Acetaldehyde + H2O + NAD ⇌ Acetate + NADH + 2 H+ in the cytosol. Aldehyde Dehydrogenase, Putative (Aldh) (EC 1.2.1.3, 1.2.1.5), encoded by cgn:OK18_20455 or cgn:OK18_17400 or cgn:OK18_17940 or cgn:OK18_18765 or sld:T261_0279.
- ATP + CoA + Acetate → PPi + AMP + Acetyl-CoA + H+ in the cytosol. Acetyl-Coa Synthetase (EC 6.2.1.1), encoded by cgn:OK18_15645.
- NAD + Dihydrolipoamide-E ⇌ Enzyme N6-(lipoyl)lysine + NADH + H+ in the cytosol. Enzyme N6-(Dihydrolipoyl)Lysine:Nad+ Oxidoreductase; Dihydrolipoyl Dehydrogenase (EC 1.8.1.4), encoded by cgn:OK18_19280 or cgn:OK18_00075.
- Glucose-1-phosphate ⇌ D-glucose-6-phosphate in the cytosol. Phosphoglucomutase (EC 5.4.2.2, 5.4.2.5), encoded by scou:SCORR_v1c07590 or cgn:OK18_18345.

Genes: tbz:BK011_03200, cgn:OK18_20455, cgn:OK18_17400, cgn:OK18_17940, cgn:OK18_18765, sld:T261_0279, cgn:OK18_16790, hhd:HBHAL_3203, mtp:Mthe_0987, cgn:OK18_17200, cgn:OK18_03010, cgn:OK18_03545, cgn:OK18_13960, cgn:OK18_16940, carh:EGY05_04365, cben:EG339_13235, myl:C3E77_01360, cgn:OK18_09035, cgn:OK18_07170, cgn:OK18_07645, cgn:OK18_16945, put:PT7_3152, cjt:EG359_19690, msal:DSM43276_04508, pek:FFJ24_016215, bcf:bcf_17305, cgn:OK18_13910, cgn:OK18_01565, cgn:OK18_06640, cgn:OK18_19280, cgn:OK18_00075, cgn:OK18_20120, scou:SCORR_v1c07590, cgn:OK18_18345, cgn:OK18_03835, xyk:GT347_12830, cgn:OK18_15645, cgn:OK18_08015, cgn:OK18_09675, cgn:OK18_05170, cgn:OK18_10250, cgn:OK18_03830